Glycolysis in Rhodococcus fascians D188
Subsystem of EMBL GEMs Rhodococcus fascians D188, a genome-scale metabolic model of Rhodococcus fascians D188. It holds 3 reactions and 2 genes.
The model file names no subsystems; reactions are grouped by the subsystem or pathway that their identifiers have in BiGG, VMH, KEGG or MetaCyc, so a group may be only a fragment of its pathway.

- ATP + 2 H+ + 2-Dehydro-D-gluconate → ADP + 6-Phospho-2-dehydro-D-gluconate in the cytosol. Dehydrogluconokinase (EC 2.7.1.13), encoded by WP_052054972.1.
- NADPH + 6-Phospho-2-dehydro-D-gluconate ⇌ 6-Phospho-D-gluconate + 2 H+ + NADP+ in the cytosol. Phosphogluconate 2 dehydrogenase (EC 1.1.1.43), encoded by WP_032381711.1.
- FAD [cytosol] + D-Gluconate [periplasm] ⇌ FADH2 [cytosol] + 2-Dehydro-D-gluconate [periplasm]. GADktpp (EC 1.1.99.3), no gene assigned.

Genes: WP_052054972.1, WP_032381711.1